iEK1008 (mtefagh/sparseQFCA.jl): genome-scale metabolic model of Mycobacterium tuberculosis H37Rv
File iEK1008.xml in the GitHub repository mtefagh/sparseQFCA.jl.

The model has 360 reactions, 372 metabolites and 541 genes. Metabolites by compartment: compartment 372.
The model file names no subsystems; reactions are grouped by the subsystem or pathway that their identifiers have in BiGG, VMH, KEGG or MetaCyc, so a group may be only a fragment of its pathway.

Subsystems (reactions, genes):
- Reactions with no subsystem: 52, 97
- Nucleotide Salvage Pathway: 40, 48
- Fatty Acid Metabolism: 19, 48
- Cofactor and Prosthetic Group Biosynthesis: 18, 47
- Transport: 16, 174
- Alternate Carbon Metabolism: 14, 42
- Oxidative Phosphorylation: 12, 59
- Methionine Metabolism: 12, 40
- Glycerophospholipid metabolism: 12, 114
- Glycolysis / Gluconeogenesis: 11, 33
- Arginine and proline metabolism: 11, 46
- Citric Acid Cycle: 10, 40
- Pyruvate metabolism: 10, 45
- Pentose phosphate pathway: 6, 7
- Transport, extracellular: 6, 37
- Membrane Metabolism: 5, 53
- Mycolic Acid Biosynthesis: 5, 10
- Cell Envelope Biosynthesis: 5, 5
- Redox Metabolism: 5, 33
- Purine and Pyrimidine Biosynthesis: 5, 41
- Starch and sucrose metabolism: 5, 35
- Folate Metabolism: 4, 28
- Polyprenyl Metabolism: 4, 27
- Cysteine Metabolism: 4, 37
- Fatty acid activation: 3, 3
- Inositol phosphate metabolism: 3, 2
- Vitamins and Cofactor Biosynthesis: 3, 1
- Membrane Lipid Metabolism: 3, 53
- Mycolic acid pathway: 3, 40
- Anaplerotic Reactions: 3, 4
- Alanine and Aspartate Metabolism: 3, 32
- Purine synthesis: 2, 30
- Tyrosine, Tryptophan, and Phenylalanine Metabolism: 2, 2
- Threonine and Lysine Metabolism: 2, 33
- TCA cycle: 2, 32
- Beta oxidation of unsaturated fatty acids: 2, 6
- Glutamate metabolism: 2, 3
- Cysteine and methionine metabolism: 2, 30
- Pyrimidine metabolism: 2, 27
- Riboflavin metabolism: 2, 33
- Glycine and Serine Metabolism: 2, 2
- Glyoxylate and dicarboxylate metabolism: 2, 2
- Valine, leucine, and isoleucine metabolism: 2, 85
- Lipid Metabolism: 1, 71
- Biomass and maintenance functions: 1, 27
- Gluconeogenesis: 1, 4
- Glycine, serine and threonine metabolism: 1, 4
- Carbon metabolism: 1, 30
- Central Metabolism: 1, 1
- Amino Acid Metabolism: 1, 30
- Methane metabolism: 1, 2
- Nucleotide Metabolism: 1, 27
- Transport of unknown mechanism: 1, 53
- Fructose and mannose metabolism: 1, 1
- Cholesterol metabolism: 1, 1
- Ubiquinone Biosynthesis: 1, 29
- Sulfur metabolism: 1, 30
- ROS Detoxification: 1, 28
- Pyruvate Met: 1, 31
- Aminosugars metabolism: 1, 32
- Photorespiration/Glyoxylate Degredation: 1, 1
- Folate biosynthesis: 1, 27
- Other Amino Acid Metabolism: 1, 27
- Glycerolipid metabolism: 1, 32
- Nucleotides: 1, 28
- Thiamine metabolism: 1, 0
- Murein Recycling: 1, 30